Cardiolipin Biosynthesis CL(14:1(9Z)/18:0/18:1(9Z)/20:0) (PW011288)

Organism: Saccharomyces cerevisiae S288C
Source: YMDB

Proteins
Probable 1-acyl-sn-glycerol-3-phosphate acyltransferase (SLC1, YDL052C, P33333); Glycerol-3-phosphate O-acyltransferase 1 (GPT1, YBL011W, P32784); Glycerol-3-phosphate O-acyltransferase 2 (GPT2, YKR067W, P36148); Lysophospholipid acyltransferase (ALE1, YOR175C, Q08548); CDP-diacylglycerol--glycerol-3-phosphate 3-phosphatidyltransferase (PGS1, YCL004W, P25578); Phosphatidate cytidylyltransferase (CDS1, YBR029C, P38221); Cardiolipin synthase (CRD1, YDL142C, Q07560); Lipase 5 (TGL5, YOR081C, Q12043); Lipase 4 (TGL4, YKR089C, P36165); Phosphatidylglycerophosphatase GEP4, mitochondrial (GEP4, YHR100C, P38812); Taz1p (N1NWI7); Cld1p (N1P9W4); Mitochondrial distribution and morphology protein 35 (MDM35, YKL053C-A, O60200); Mitochondrial distribution and morphology protein 10 (MDM10, YAL010C, P18409); Maintenance of mitochondrial morphology protein 1 (MMM1, YLL006W, P41800); Mitochondrial distribution and morphology protein 34 (MDM34, YGL219C, P53083); Phosphatidate cytidylyltransferase, mitochondrial (TAM41, YGR046W, P53230); Protein UPS1, mitochondrial (UPS1, YLR193C, Q05776); Lysophosphatidic acid:oleoyl-CoA acyltransferase 1 (LOA1, YPR139C, Q06508); Mitochondrial distribution and morphology protein 12 (MDM12, YOL009C, Q92328)

Metabolites
Coenzyme A; Glycerol 3-phosphate; Pyrophosphate; LPA(16:0/0:0); Cytidine triphosphate; Palmityl-CoA; Dihydroxyacetone phosphate; Cytidine monophosphate; NADPH; NADP; hexadec-2-enoyl-CoA; palmitoyl-CoA; hydron; water; phosphate; PA(16:0/16:1(9Z)); CL(14:1(9Z)/18:0/18:1(9Z)/20:0); 1-MLCL(0:0/16:0/16:0/16:0); 2-MLCL(16:0/16:0/16:0/0:0); CDP-DG(14:1(9Z)/18:0); CDP-DG(18:1(9Z)/20:0); PA(14:1(9Z)/18:0); PGP(14:1(9Z)/18:0); PG(14:1(9Z)/18:0); Glycerone phosphate

Reactions of these enzymes among the pathway's metabolites
1. PA(14:1(9Z)/18:0) + Hydrogen Ion + Cytidine triphosphate => Pyrophosphate + CDP-DG(14:1(9Z)/18:0); enzyme: Phosphatidate cytidylyltransferase (CDS1), Phosphatidate cytidylyltransferase, mitochondrial (TAM41)
2. CDP-DG(14:1(9Z)/18:0) + Glycerol 3-phosphate => PGP(14:1(9Z)/18:0) + Hydrogen Ion + Cytidine monophosphate; enzyme: CDP-diacylglycerol--glycerol-3-phosphate 3-phosphatidyltransferase (PGS1)
3. PGP(14:1(9Z)/18:0) + Water => Phosphate + PG(14:1(9Z)/18:0); enzyme: Phosphatidylglycerophosphatase GEP4, mitochondrial (GEP4)
4. PG(14:1(9Z)/18:0) + CDP-DG(18:1(9Z)/20:0) => Cytidine monophosphate + Hydrogen Ion + CL(14:1(9Z)/18:0/18:1(9Z)/20:0); enzyme: Cardiolipin synthase (CRD1)
5. CL(14:1(9Z)/18:0/18:1(9Z)/20:0) => 1-MLCL(0:0/16:0/16:0/16:0); enzyme: Cld1p (N1P9W4)
6. 2-MLCL(16:0/16:0/16:0/0:0) => CL(14:1(9Z)/18:0/18:1(9Z)/20:0); enzyme: Taz1p (N1NWI7)